One subsystem of Model Exported from COBRA Toolbox (hongzhonglu/yeast_GEM_multi_omics_analysis), a genome-scale metabolic model of Saccharomyces cerevisiae S288C: 17 reactions and 15 genes.

1. alcohol acyltransferase (hexanoyl-CoA)
   ethanol + hexanoyl-CoA ⇌ CoA + ethyl hexanoate  (cytoplasm)
   Genes: EHT1 or EEB1
   Note: added for FA ester pathways (PR #190)

2. alcohol acyltransferase (octanoyl-CoA)
   ethanol + octanoyl-CoA ⇌ CoA + ethyl octanoate  (cytoplasm)
   Genes: EHT1 or EEB1
   Note: added for FA ester pathways (PR #190)

3. alcohol acyltransferase (butyryl-CoA)
   ethanol + butanoyl-CoA ⇌ CoA + ethyl butanoate  (cytoplasm)
   Genes: EHT1 or EEB1
   Note: added for FA ester pathways (PR #190)

4. alcohol acyltransferase (decanoyl-CoA)
   ethanol + decanoyl-CoA ⇌ CoA + ethyl decanoate  (cytoplasm)
   Genes: EHT1 or EEB1
   Note: added for FA ester pathways (PR #190)

5. pyruvate decarboxylase (aldedyde-forming)
   2-oxobutanoate + H+ → CO2 + propanal  (cytoplasm)
   Genes: PDC6 or PDC1 or PDC5
   Note: added for FA ester pathways (PR #190)

6. aldehyde dehydrogenase (1-propanol, NAD)
   H+ + NADH + propanal → NAD + propanol  (cytoplasm)
   Genes: ADH5 or SFA1 or ADH1
   Note: added for FA ester pathways (PR #190)

7. aldehyde dehydrogenase
   H2O + NAD + propanal ⇌ H+ + NADH + propionate  (cytoplasm)
   Genes: ALD2 or ALD3 or ALD4
   Note: added for FA ester pathways (PR #190)

8. aldehyde dehydrogenase (1-propanol, NAD)
   H+ + NADH + propanal → NAD + propanol  (cytoplasm)
   Genes: ADH4 or ADH3
   Note: added for FA ester pathways (PR #190)

9. 2-oxo acid decarboxylase
   4-methylthio-2-oxobutanoate + H+ ⇌ CO2 + methional  (cytoplasm)
   Genes: ARO9
   Note: added for FA ester pathways (PR #190)

10. aldehyde dehydrogenase (methionol, NAD)
   H+ + NADH + methional → NAD + methionol  (cytoplasm)
   Genes: ADH5 or SFA1 or ADH1
   Note: added for FA ester pathways (PR #190)

11. aldehyde dehydrogenase (methionol, NAD)
   H+ + NADH + methional → NAD + methionol  (cytoplasm)
   Genes: ADH4 or ADH3
   Note: added for FA ester pathways (PR #190)

12. pyruvate decarboxylase (hydroxy-phenyl)
   3-(4-hydroxyphenyl)pyruvate + H+ → CO2 + (4-hydroxyphenyl)acetaldehyde  (cytoplasm)
   Genes: PDC6 or PDC1 or PDC5
   Note: added for FA ester pathways (PR #190)

13. aldehyde dehydrogenase (tyrosol, NAD)
   H+ + NADH + (4-hydroxyphenyl)acetaldehyde → NAD + tyrosol  (cytoplasm)
   Genes: ADH5 or SFA1 or ADH1
   Note: added for FA ester pathways (PR #190)

14. aldehyde dehydrogenase (tyrosol, NAD)
   H+ + NADH + (4-hydroxyphenyl)acetaldehyde → NAD + tyrosol  (cytoplasm)
   Genes: ADH4 or ADH3
   Note: added for FA ester pathways (PR #190)

15. alcohol acyltransferase (propionyl-CoA)
   ethanol + propionyl-CoA ⇌ CoA + ethyl propionate  (cytoplasm)
   Genes: EHT1 or EEB1
   Note: added for FA ester pathways (PR #190)

16. isobutyraldehyde dehydrogenase, c
   H2O + isobutyraldehyde + NAD ⇌ 2 H+ + NADH + isobutyrate  (cytoplasm)
   Genes: ALD4 or ALD6
   Note: Volatile esters and polyphosphate curation (PR #337)

17. 2-methylbutanal dehydrogenase, c
   2-methylbutanal + H2O + NAD ⇌ 2 H+ + NADH + 2-methylbutyrate  (cytoplasm)
   Genes: ALD4 or ALD6
   Note: Volatile esters and polyphosphate curation (PR #337)

Genes: EHT1, EEB1, PDC6, PDC1, PDC5, ADH5, SFA1, ADH1, ADH4, ADH3, ARO9, ALD2, ALD3, ALD4, ALD6

Subsystem: Fatty acid ester pathway